ROS detoxification in Proteus mirabilis HI4320
Subsystem of AGORA2 Proteus mirabilis HI4320, a genome-scale metabolic model of Proteus mirabilis HI4320, version 2.01. It holds 3 reactions and 5 genes.
Reactions are grouped by the subsystem they have in other AGORA2 strains.

reaction | equation | compartment | EC | gene rule | PMID
SPODM: Superoxide Dismutase | 2 proton + 2 superoxide → Hydrogen peroxide + O2 | cytoplasm | 1.15.1.1 | sodA or sodB or sodC | -
THIORDXi: hydrogen peroxide reductase (thioredoxin) | Hydrogen peroxide + Reduced thioredoxin → 2 Water + Oxidized thioredoxin | cytoplasm | 1.11.1.7 | trxA | -
r0010: Hydrogen-Peroxide:Hydrogen-Peroxide Oxidoreductase Ec:1.11.1.6 | 2 Hydrogen peroxide → 2 Water + O2 | cytoplasm | 1.11.1.6 | PMI_RS08540 or PMI_RS08540 or PMI_RS08540 or PMI_RS08540 | -

Genes: sodA, sodB, sodC, trxA, PMI_RS08540